Cardiolipin Biosynthesis CL(8:0/14:0/i-16:0/22:0) (SMP0309155)

Organism: Mus musculus
Category: Metabolite Pathway / Metabolic

Description
Cardiolipin (CL) is an important component of the inner mitochondrial membrane where it constitutes about 20% of the total lipid composition. It is essential for the optimal function of numerous enzymes that are involved in mitochondrial energy metabolism (Wikipedia). Cardiolipin biosynthesis occurs mainly in the mitochondria, but there also exists an alternative synthesis route for CDP-diacylglycerol that takes place in the endoplasmic reticulum. This second route may supplement this pathway. All membrane-localized enzymes are coloured dark green in the image. First, dihydroxyacetone phosphate (or glycerone phosphate) from glycolysis is used by the cytosolic enzyme glycerol-3-phosphate dehydrogenase [NAD(+)] to synthesize sn-glycerol 3-phosphate. Second, the mitochondrial outer membrane enzyme glycerol-3-phosphate acyltransferase esterifies an acyl-group to the sn-1 position of sn-glycerol 3-phosphate to form 1-acyl-sn-glycerol 3-phosphate (lysophosphatidic acid or LPA). Third, the enzyme 1-acyl-sn-glycerol-3-phosphate acyltransferase converts LPA into phosphatidic acid (PA or 1,2-diacyl-sn-glycerol 3-phosphate) by esterifying an acyl-group to the sn-2 position of the glycerol backbone. PA is then transferred to the inner mitochondrial membrane to continue cardiolipin synthesis. Fourth, magnesium-dependent phosphatidate cytidylyltransferase catalyzes the conversion of PA into CDP-diacylglycerol. Fifth, CDP-diacylglycerol--glycerol-3-phosphate 3-phosphatidyltransferase synthesizes phosphatidylglycerophosphate (PGP). Sixth, phosphatidylglycerophosphatase and protein-tyrosine phosphatase dephosphorylates PGP to form phosphatidylglycerol (PG). Last, cardiolipin synthase catalyzes the synthesis of cardiolipin by transferring a phosphatidyl group from a second CDP-diacylglycerol to PG. It requires a divalent metal cation cofactor.

Reactions among these elements
1. Dihydroxyacetone phosphate + NADH => Glycerol 3-phosphate + NAD; catalysed by Glycerol-3-phosphate dehydrogenase [NAD(+)], cytoplasmic (Gpd1)
2. Octanoyl-CoA + Glycerol 3-phosphate => Coenzyme A + LysoPA(8:0/0:0); catalysed by Glycerol-3-phosphate acyltransferase (Gpam)
3. LysoPA(8:0/0:0) + Tetradecanoyl-CoA  => Coenzyme A + PA(8:0/14:0); catalysed by 1-Acyl-sn-glycerol-3-phosphate acyltransferase epsilon

Proteins
Glycerol-3-phosphate dehydrogenase [NAD(+)], cytoplasmic (Gpd1, P13707); Glycerol-3-phosphate dehydrogenase [NAD(+)], cytoplasmic (Gpd1, Q5DTS5); 1-Acyl-sn-glycerol-3-phosphate acyltransferase epsilon (Agpat5, Q9D1E8); 1-acyl-sn-glycerol-3-phosphate acyltransferase epsilon (Agpat5, Q8CGN6); Phosphatidate cytidylyltransferase 2 (Cds2, Q99L43); Phosphatidate cytidylyltransferase 2 (Cds2, Q6NSU1); CDP-diacylglycerol--glycerol-3-phosphate 3-phosphatidyltransferase, mitochondrial (Pgs1, Q8BHF7); CDP-diacylglycerol--glycerol-3-phosphate 3-phosphatidyltransferase, mitochondrial (Pgs1, Q8R4R7); Phosphatidylglycerophosphatase and protein-tyrosine phosphatase 1 (Ptpmt1, Q66GT5); Phosphatidylglycerophosphatase and protein-tyrosine phosphatase 1 (Ptpmt1, Q9D622); Glycerol-3-phosphate acyltransferase; Cardiolipin synthase

Genes in the diagram
Gpam, Crls1

Metabolites
Coenzyme A; Cytidine monophosphate; Cytidine triphosphate; Dihydroxyacetone phosphate; Glycerol 3-phosphate; Hydrogen Ion; LysoPA(8:0/0:0); NAD; NADH; Octanoyl-CoA; PA(8:0/14:0); PG(16:0/16:0); Phosphate; Pyrophosphate; Tetradecanoyl-CoA ; Water

References
PMID 3027100, PMID 3755721, PMID 3015943, PMID 1721057, PMID 16682971, PMID 16141072